AGORA2 Lachnospiraceae bacterium 1 1 57FAA: Starch and sucrose metabolism
Organism: Lachnospiraceae bacterium 1 1 57FAA
10 reactions and 7 genes.
Reactions are grouped by the subsystem they have in other AGORA2 strains.

- Maltose + maltotriose => D-glucose + Maltotetraose in the cytoplasm. Amylomaltase (maltotriose) (EC 2.4.1.25), encoded by HMPREF0990_RS11720. MetaNetX MNXR94163.
- Maltose + phosphate <=> beta D-Glucose 1-phosphate + D-glucose in the cytoplasm. Maltose phosphorylase (EC 2.4.1.8), encoded by HMPREF0990_RS08045 and HMPREF0990_RS08045. MetaNetX MNXR93724.
- phosphate + Trehalose <=> beta D-Glucose 1-phosphate + D-glucose in the cytoplasm. alpha,alpha-Trehalose:orthophosphate beta-D-glucosyltransferase (EC 2.4.1.64), encoded by HMPREF0990_RS08045 and HMPREF0990_RS08045. MetaNetX MNXR93767.
- Maltose + Maltotetraose => D-glucose + maltopentaose in the cytoplasm. Amylomaltase (maltotetraose) (EC 2.4.1.25), encoded by HMPREF0990_RS11720. MetaNetX MNXR94164.
- Maltose + maltopentaose => D-glucose + Maltohexaose in the cytoplasm. Amylomaltase (maltopentaose) (EC 2.4.1.25), encoded by HMPREF0990_RS11720. MetaNetX MNXR94165.
- Maltose + Maltohexaose => D-glucose + maltoheptaose in the cytoplasm. Amylomaltase (maltohexaose) (EC 2.4.1.25), encoded by HMPREF0990_RS11720. MetaNetX MNXR94166.
- ADP alpha-D-glucoside(2-) => ADP + Glycogen + H+ in the cytoplasm. glycogen synthase (ADPGlc) (EC 2.4.1.21), encoded by HMPREF0990_RS09595. MetaNetX MNXR80378.
- Glycogen + phosphate => D-Glucose 1-phosphate in the cytoplasm. glycogen phosphorylase, encoded by HMPREF0990_RS06975 or HMPREF0990_RS11725. MetaNetX MNXR93939.
- H2O + Maltose => 2 D-glucose in the cytoplasm. Alpha-Glucosidase (EC 3.2.1.20), encoded by HMPREF0990_RS12620. KEGG R00028; MetaNetX MNXR101350.
- H2O + alpha,alpha-Trehalose 6-phosphate => D-Glucose 6-phosphate + D-glucose in the cytoplasm. trehalose-6-phosphate hydrolase (EC 3.2.1.93), encoded by HMPREF0990_RS10995. MetaNetX MNXR93690.